One subsystem of 1717.498 (emmamglass/PATHGENN), a genome-scale metabolic model of Corynebacterium diphtheriae: 7 reactions and 14 genes.
The model file names no subsystems; reactions are grouped by the subsystem or pathway that their identifiers have in BiGG, VMH, KEGG or MetaCyc, so a group may be only a fragment of its pathway.
Identifiers like cdz:CD31A_0823 are KEGG genes, often of other species, which seem to stand in for this genome's matching genes.

1. 2,3-Dehydroadipyl-Coa Hydratase, EC 4.2.1.17
   (3S)-3-Hydroxyadipyl-CoA <=> 5-Carboxy-2-pentenoyl-CoA + H2O  (cytosol)
   Genes: cdz:CD31A_0823 or dex:HWD60_13890 or cdp:CD241_0797

2. N-Benzoylglycine amidohydrolase, EC 3.5.1.32
   Hippurate + H2O <=> Glycine + Benzoate  (cytosol)
   Genes: sply:Q5A_016940

3. 2-phenylacetamide amidohydrolase, EC 3.5.1.4
   2-Phenylacetamide + H2O + H+ <=> NH3 + PACT  (cytosol)
   Genes: lagg:B0E33_10030 or cmd:B841_12100

4. Phenylacetate-Coa Ligase, EC 6.2.1.30
   PACT + ATP + CoA => PPi + AMP + 2 H+ + Phenylacetyl-CoA  (cytosol)
   Genes: dalk:DSCA_28400 or dba:Dbac_1405 or dwd:DSCW_47150

5. Phenylacetyl-Coa:Oxygen Oxidoreductase (1,2-Epoxidizing), EC 1.14.13.149
   Phenylacetyl-CoA + NADPH + O2 + H+ => 2-(1,2-Epoxy-1,2-dihydrophenyl)acetyl-CoA + H2O + NADP  (cytosol)
   Genes: pset:THL1_3198

6. Caffeoyl-CoA O-methyltransferase, EC 2.1.1.104
   Caffeoyl-CoA + S-Adenosyl-L-methionine <=> Feruloyl-CoA + S-Adenosyl-homocysteine + H+  (cytosol)
   Genes: mhd:Marky_1547

7. Phenylalanine Transaminase, EC 2.6.1.1, 2.6.1.5, 2.6.1.57
   L-Glutamate + Phenylpyruvate <=> 2-Oxoglutarate + L-Phenylalanine  (cytosol)
   Genes: cds:CDC7B_1563 or cdi:DIP1681 or cdr:CDHC03_0150

Genes: pset:THL1_3198, cdz:CD31A_0823, dex:HWD60_13890, cdp:CD241_0797, dalk:DSCA_28400, dba:Dbac_1405, dwd:DSCW_47150, sply:Q5A_016940, lagg:B0E33_10030, cmd:B841_12100, mhd:Marky_1547, cds:CDC7B_1563, cdi:DIP1681, cdr:CDHC03_0150

Subsystem: Phenylalanine metabolism